A KEGG organism pathway
Organism: Xylella fastidiosa Temecula1 (Prokaryotes > Bacteria > other Gammaproteobacteria > Xylella)
The steps and any description are KEGG's general ones. This genome's genes are matched to them by orthology.

Interactions and regulation (reference wiring, genes placed by orthology):
- pbp inhibits beta-Lactam antibiotics.
- beta-Lactam antibiotics inhibits mrcA, mrdA, ftsI and the complex of acrF + acrA + tolC.
- beta-Lactam antibiotics indirectly activates ampG.
- ampG indirectly activates exoII.

Genes:
- ampG (PD_0129): beta-lactamase induction signal transducer protein [K08218]
- exoII (PD_1383): N-acetyl-beta-glucosaminidase [K01207; EC 3.2.1.52]
- pbp (PD_1157): beta-lactamase-like protein [K01467; EC 3.5.2.6]
- acrA (PD_0784): precursor of drug resistance protein [K03585]
- acrF (PD_0783): multidrug-efflux transporter [K18138]
- tolC (PD_1964): outer membrane export factor [K12340]
- mrcA (PD_1696): penicillin-binding protein 1A [K05366; EC 2.4.99.28, 3.4.16.4]
- mrdA (PD_0560): penicillin-binding protein 2 [K05515; EC 3.4.16.4]
- ftsI (PD_1871): penicillin-binding protein 3 [K03587; EC 3.4.16.4]

Name of this pathway: beta-Lactam resistance - Xylella fastidiosa Temecula1
KEGG pathway xft01501
Class: Human Diseases > Drug resistance: antimicrobial

The beta-lactam antibiotics are the most widely used group of antibiotics, which exert their effect by interfering with the structural crosslinking of peptidoglycans in bacterial cell walls. Over the past decades, a rapid increase in the number of beta-lactam-resistant clinical isolates is observed. Bacterial resistance to beta-lactam antibiotics can be achieved by any of the following strategies: producing inactivating enzymes called beta-lactamases, altering the beta-lactam targets of penicillin-binding proteins (PBPs), reducing transport of beta-lactams into the periplasmic space via changes in porins, and using the mechanisms for exclusion of beta-lactams by way of efflux pumps. Resistance may result from intrinsic properties of organisms, through gene mutations, and through plasmid- and transposon-specified genes.
